AGORA2 Escherichia coli EC1734: Glycine, serine, alanine, and threonine metabolism
Organism: Escherichia coli EC1734
21 reactions and 32 genes.

reaction | equation | compartment | EC | gene rule | PMID
aspartate kinase, irreversible | L-aspartate + ATP → 4-Phospho-L-aspartate + ADP | cytosol | - | 1005536.3.125.peg or 1005536.3.5145.peg or 1005536.3.5229.peg | -
aspartate-semialdehyde dehydrogenase | L-Aspartate 4-semialdehyde + Nicotinamide adenine dinucleotide phosphate + hydrogenphosphate ⇌ 4-Phospho-L-aspartate + proton + Nicotinamide adenine dinucleotide phosphate - reduced | cytosol | 1.2.1.11 | 1005536.3.4419_2.peg | -
choline dehydrogenase | Choline + Nicotinamide adenine dinucleotide → betaine aldehyde + proton + Nicotinamide adenine dinucleotide - reduced | cytosol | 1.1.1.-, 1.1.1.1 | ECEC1734_RS23010 or (ECEC1734_RS20835 or ECEC1734_RS04115 or ECEC1734_RS22915 or ECEC1734_RS00020 or ECEC1734_RS15985) | -
betaine-aldehyde dehydrogenase | betaine aldehyde + Water + Nicotinamide adenine dinucleotide → glycine betaine + 2 proton + Nicotinamide adenine dinucleotide - reduced | cytosol | 1.2.1.8 | ECEC1734_RS23005 | -
betaine-aldehyde dehydrogenase | betaine aldehyde + Water + Nicotinamide adenine dinucleotide phosphate → glycine betaine + 2 proton + Nicotinamide adenine dinucleotide phosphate - reduced | cytosol | 1.2.1.8 | ECEC1734_RS23005 | -
homoserine dehydrogenase (NADH) | L-homoserine + Nicotinamide adenine dinucleotide ⇌ L-Aspartate 4-semialdehyde + proton + Nicotinamide adenine dinucleotide - reduced | cytosol | 1.1.1.3 | 1005536.3.125_1.peg or 1005536.3.5145_1.peg | -
homoserine dehydrogenase (NADPH) | L-homoserine + Nicotinamide adenine dinucleotide phosphate ⇌ L-Aspartate 4-semialdehyde + proton + Nicotinamide adenine dinucleotide phosphate - reduced | cytosol | 1.1.1.3 | 1005536.3.125.peg or 1005536.3.5145.peg | -
homoserine kinase | ATP + L-homoserine → ADP + proton + O-phosphonato-L-homoserine(2-) | cytosol | 2.7.1.39 | 1005536.3.126_6.peg | -
Threonine Synthase | Water + O-phosphonato-L-homoserine(2-) → hydrogenphosphate + L-threonine | cytosol | 4.2.3.1 | 1005536.3.127.peg | -
Threonine aldolase | L-threonine → Acetaldehyde + Glycine | cytosol | - | 1005536.3.1082.peg | -
glycine-cleavage complex | Glycine + proton + Lipoylprotein → S-Aminomethyldihydrolipoylprotein + Carbon dioxide | cytosol | 1.4.4.2 | ECEC1734_RS07550 | -
glycine cleavage complex | S-Aminomethyldihydrolipoylprotein + 5,6,7,8-Tetrahydrofolate → Dihydrolipolprotein + 5,10-Methylenetetrahydrofolate + Ammonium | cytosol | 2.1.2.10 | (ECEC1734_RS07545 and ECEC1734_RS07540) or (WP_001028610.1 or ECEC1734_RS09550) | -
glycine-cleavage complex | Dihydrolipolprotein + Nicotinamide adenine dinucleotide → proton + Lipoylprotein + Nicotinamide adenine dinucleotide - reduced | cytosol | 1.8.1.4 | ECEC1734_RS24130 or (ECEC1734_RS07545 and ECEC1734_RS07550) or (unknown gene and ECEC1734_RS07545 and unknown gene) | -
Glycine Hydroxymethyltransferase, Reversible | L-serine + 5,6,7,8-Tetrahydrofolate ⇌ Glycine + Water + 5,10-Methylenetetrahydrofolate | cytosol | 2.1.2.1 | 1005536.3.3516.peg | -
glycine C-acetyltransferase | Acetyl-CoA + Glycine ⇌ L-2-amino-3-oxobutanoic acid + Coenzyme A | cytosol | 2.3.1.29 | 1005536.3.4733_4.peg | -
L-threonine dehydrogenase | Nicotinamide adenine dinucleotide + L-threonine → L-2-amino-3-oxobutanoic acid + proton + Nicotinamide adenine dinucleotide - reduced | cytosol | 1.1.1.103 | 1005536.3.4732.peg | -
L-Threonine Deaminase | L-threonine → 2-Oxobutanoate + Ammonium | cytosol | 4.3.1.19 | 1005536.3.4122_2.peg or 1005536.3.4965_3.peg | -
O-carbamoyl-L-serine ammonia-lyase (decarboxylating; pyruvate-forming) | Water + proton + O-Carbamoyl-L-serine ⇌ Carbon dioxide + 2 Ammonium + Pyruvate | cytosol | - | WP_000626399.1 | -
Phosphoserine Transaminase | 3-phosphonatooxypyruvate(3-) + L-glutamate → 2-Oxoglutarate + O-Phospho-L-serine | cytosol | 2.6.1.52 | 1005536.3.1119_2.peg | -
Phosphoserine Phosphatase (L-Serine) | Water + O-Phospho-L-serine → hydrogenphosphate + L-serine | cytosol | 3.1.3.3 | 1005536.3.109_4.peg | -
d_Serine deaminase | D-serine → Ammonium + Pyruvate | cytosol | 4.3.1.18 | ECEC1734_RS10160 or WP_000426437.1 | -